One subsystem of output_orthofinder_from_ec042 (PaulineGHG/aucomana), a genome-scale metabolic model of an organism or community that the file does not name: 7 reactions and 13 genes.

- (S)-malate <-> H2O + fumarate in the cytosol. fumarate hydratase class I, anaerobic, encoded by (EcHS_A1686) or (EcHS_A1687) or (EcHS_A4363).
- a menaquinol + fumarate <-> a menaquinone + succinate in the cytosol. fumarate reductase, encoded by (EcHS_A4397) or (EcHS_A4395) or (EcHS_A4396) or (EcHS_A4398).
- (S)-malate + a menaquinone -> oxaloacetate + a menaquinol in the cytosol. malate:quinone oxidoreductase, encoded by EcHS_A2349.
- acetyl-CoA + H2O + oxaloacetate -> citrate + CoA + H+ in the cytosol. citrate synthase, encoded by EcHS_A0768.
- citrate <-> cis-aconitate + H2O in the cytosol. aconitate hydratase 1 (citrate hydro-lyase 1), encoded by (EcHS_A0825) or (EcHS_A1387) or (EcHS_A0122).
- cis-aconitate + H2O <-> D-threo-isocitrate in the cytosol. cis-aconitate hydratase, encoded by (EcHS_A0825) or (EcHS_A1387) or (EcHS_A0122).
- D-threo-isocitrate + NADP+ <-> 2-oxoglutarate + CO2 + NADPH in the cytosol. isocitrate dehydrogenase [NADP], encoded by EcHS_A1256.

Subsystem: TCA cycle VI (Helicobacter)